Cardiolipin Biosynthesis CL(i-12:0/i-12:0/a-15:0/18:0) (SMP0431196)

Organism: Mus musculus
Category: Metabolite Pathway / Metabolic

Description:
Cardiolipin (CL) is an important component of the inner mitochondrial membrane where it constitutes about 20% of the total lipid composition. It is essential for the optimal function of numerous enzymes that are involved in mitochondrial energy metabolism (Wikipedia). Cardiolipin biosynthesis occurs mainly in the mitochondria, but there also exists an alternative synthesis route for CDP-diacylglycerol that takes place in the endoplasmic reticulum. This second route may supplement this pathway. All membrane-localized enzymes are coloured dark green in the image. First, dihydroxyacetone phosphate (or glycerone phosphate) from glycolysis is used by the cytosolic enzyme glycerol-3-phosphate dehydrogenase [NAD(+)] to synthesize sn-glycerol 3-phosphate. Second, the mitochondrial outer membrane enzyme glycerol-3-phosphate acyltransferase esterifies an acyl-group to the sn-1 position of sn-glycerol 3-phosphate to form 1-acyl-sn-glycerol 3-phosphate (lysophosphatidic acid or LPA). Third, the enzyme 1-acyl-sn-glycerol-3-phosphate acyltransferase converts LPA into phosphatidic acid (PA or 1,2-diacyl-sn-glycerol 3-phosphate) by esterifying an acyl-group to the sn-2 position of the glycerol backbone. PA is then transferred to the inner mitochondrial membrane to continue cardiolipin synthesis. Fourth, magnesium-dependent phosphatidate cytidylyltransferase catalyzes the conversion of PA into CDP-diacylglycerol. Fifth, CDP-diacylglycerol--glycerol-3-phosphate 3-phosphatidyltransferase synthesizes phosphatidylglycerophosphate (PGP). Sixth, phosphatidylglycerophosphatase and protein-tyrosine phosphatase dephosphorylates PGP to form phosphatidylglycerol (PG). Last, cardiolipin synthase catalyzes the synthesis of cardiolipin by transferring a phosphatidyl group from a second CDP-diacylglycerol to PG. It requires a divalent metal cation cofactor.

Reactions among these elements:
1. Dihydroxyacetone phosphate + NADH => Glycerol 3-phosphate + NAD; catalyst: Glycerol-3-phosphate dehydrogenase [NAD(+)], cytoplasmic (Gpd1)
2. Isododecanoyl-CoA + Glycerol 3-phosphate => Coenzyme A + LysoPA(i-12:0/0:0); catalyst: Glycerol-3-phosphate acyltransferase
3. LysoPA(i-12:0/0:0) + Isododecanoyl-CoA => PA(i-12:0/i-12:0) + Coenzyme A; catalyst: 1-Acyl-sn-glycerol-3-phosphate acyltransferase epsilon
4. Cytidine triphosphate + PA(i-12:0/i-12:0) => Pyrophosphate + CDP-DG(i-12:0/i-12:0); catalyst: Phosphatidate cytidylyltransferase 2
5. CDP-DG(i-12:0/i-12:0) + Glycerol 3-phosphate => PGP(i-12:0/i-12:0) + Cytidine monophosphate; catalyst: CDP-diacylglycerol--glycerol-3-phosphate 3-phosphatidyltransferase, mitochondrial

Proteins:
Glycerol-3-phosphate dehydrogenase [NAD(+)], cytoplasmic (Gpd1, P13707); Glycerol-3-phosphate dehydrogenase [NAD(+)], cytoplasmic (Gpd1, Q5DTS5); 1-Acyl-sn-glycerol-3-phosphate acyltransferase epsilon (Agpat5, Q9D1E8); 1-acyl-sn-glycerol-3-phosphate acyltransferase epsilon (Agpat5, Q8CGN6); Phosphatidate cytidylyltransferase 2 (Cds2, Q99L43); Phosphatidate cytidylyltransferase 2 (Cds2, Q6NSU1); CDP-diacylglycerol--glycerol-3-phosphate 3-phosphatidyltransferase, mitochondrial (Pgs1, Q8BHF7); CDP-diacylglycerol--glycerol-3-phosphate 3-phosphatidyltransferase, mitochondrial (Pgs1, Q8R4R7); Phosphatidylglycerophosphatase and protein-tyrosine phosphatase 1 (Ptpmt1, Q66GT5); Phosphatidylglycerophosphatase and protein-tyrosine phosphatase 1 (Ptpmt1, Q9D622); Glycerol-3-phosphate acyltransferase; Cardiolipin synthase

Genes in the diagram:
Gpam, Crls1

Metabolites:
CDP-DG(i-12:0/i-12:0); Coenzyme A; Cytidine monophosphate; Cytidine triphosphate; Dihydroxyacetone phosphate; Glycerol 3-phosphate; Hydrogen Ion; Isododecanoyl-CoA; LysoPA(i-12:0/0:0); NAD; NADH; PA(i-12:0/i-12:0); PG(16:0/16:0); PGP(i-12:0/i-12:0); Phosphate; Pyrophosphate; Water

References:
PMID 3027100, PMID 3755721, PMID 3015943, PMID 1721057, PMID 16682971, PMID 16141072